A KEGG organism pathway
Organism: Bradyrhizobium japonicum E109 (Prokaryotes > Bacteria > Alphaproteobacteria > Bradyrhizobium) (part 9 of 10)
The steps and any description are KEGG's general ones. This genome's genes are matched to them by orthology.

Further reactions:
  (S)-Allantoin <=> (R)(-)-Allantoin (R03925, EC 5.1.99.3). Catalysed by allantoin racemase: RN69_20265.
  Allantoate <=> (S)-Ureidoglycine. Allantoate + H2O <=> (S)-Ureidoglycine + Ammonia + CO2 (R02423, EC 3.5.3.9). Catalysed by allantoate deiminase: RN69_17265.
  Urea-1-carboxylate <=> CO2. Urea-1-carboxylate + H2O <=> 2 CO2 + 2 Ammonia (R00005, EC 3.5.1.54). Catalysed by allophanate hydrolase: RN69_05215, RN69_18925.
  Urea <=> HCO3-. Urea + 2 H2O <=> HCO3- + 2 Ammonia (R13420, EC 3.5.1.5). Catalysed by urease subunit alpha: ureC (RN69_40530), ureC (RN69_41150); urease subunit beta: ureB (RN69_40540), ureB (RN69_41155); urease subunit gamma: ureA (RN69_40545), RN69_41165.
  HCO3- <=> CO2. HCO3- + H+ <=> CO2 + H2O (R10092, EC 4.2.1.1). Catalysed by carbonic anhydrase: RN69_02280, RN69_23630, RN69_37820.
  alpha-Maltose 1-phosphate <=> Amylose. alpha-Maltose 1-phosphate + Amylose(n) <=> Orthophosphate + Amylose(n+2) (R09994, EC 2.4.99.16). Catalysed by starch synthase (maltosyl-transferring): RN69_12930.
  Starch <=> Dextrin. Starch <=> Dextrin + Maltose (R02112, EC 3.2.1.1). Catalysed by maltose alpha-D-glucosyltransferase / alpha-amylase: RN69_04470, RN69_12925.
  Maltodextrin <=> Maltose. Maltodextrin + H2O <=> Maltose (R11262, EC 3.2.1.1). Catalysed by maltose alpha-D-glucosyltransferase / alpha-amylase: RN69_04470, RN69_12925.
  Maltose <=> D-Glucose. Maltose + H2O <=> 2 D-Glucose (R00028, EC 3.2.1.20). Catalysed by alpha-glucosidase: RN69_04465.
  Maltose <=> alpha,alpha-Trehalose (R01557, EC 5.4.99.16). Catalysed by maltose alpha-D-glucosyltransferase / alpha-amylase: RN69_04470, RN69_12925.
  Maltose <=> D-Glucose. Amylose + n D-Glucose <=> n Maltose (R05196, EC 2.4.1.25). Catalysed by 4-alpha-glucanotransferase: RN69_12935.
  4a-Hydroxytetrahydrobiopterin <=> Dihydrobiopterin. 4a-Hydroxytetrahydrobiopterin <=> Dihydrobiopterin + H2O (R04734, EC 4.2.1.96). Catalysed by 4a-hydroxytetrahydrobiopterin dehydratase: RN69_02460.
  Tetrahydrobiopterin <=> 7,8-Dihydrobiopterin. Tetrahydrobiopterin + NADP+ <=> 7,8-Dihydrobiopterin + NADPH + H+ (R11765, EC 1.5.1.3). Catalysed by dihydrofolate reductase: RN69_14275.
  Naringenin <=> Naringenin 7-O-beta-D-glucoside. Naringenin 7-O-beta-D-glucoside + H2O <=> Naringenin + beta-D-Glucose (R13081, EC 3.2.1.21). Catalysed by beta-glucosidase: RN69_07230, RN69_17105.
  Tyramine <=> 4-Hydroxyphenylacetaldehyde. Tyramine + H2O + Oxygen <=> 4-Hydroxyphenylacetaldehyde + Ammonia + Hydrogen peroxide (R02382, EC 1.4.3.21, 1.4.3.4). Catalysed by monoamine oxidase: RN69_02490, RN69_08215; primary-amine oxidase: tynA.
  1,3-Diaminopropane <=> 3-Aminopropanal. 1,3-Diaminopropane + Oxygen + H2O <=> 3-Aminopropanal + Ammonia + Hydrogen peroxide (R03139, EC 1.4.3.21). Catalysed by primary-amine oxidase: tynA.
  (S)-4-Hydroxymandelonitrile <=> Dhurrin. Dhurrin + H2O <=> (S)-4-Hydroxymandelonitrile + beta-D-Glucose (R10035, EC 3.2.1.21). Catalysed by beta-glucosidase: RN69_07230, RN69_17105.
  Galactosylceramide <=> Sulfatide. Sulfatide + H2O <=> Galactosylceramide + Sulfate (R04856, EC 3.1.6.1). Catalysed by arylsulfatase: RN69_09440, RN69_24265, RN69_24270, RN69_25720, RN69_25755.
  Reduced FMN <=> FMN. Reduced FMN + NADP+ <=> FMN + NADPH + H+ (R05706, EC 1.5.1.38). Catalysed by FMN reductase: RN69_29520.
  Reduced FMN <=> Dimethylbenzimidazole. Reduced FMN + Oxygen <=> Dimethylbenzimidazole + D-Erythrose 4-phosphate + H2O (R09083, EC 1.13.11.79). Catalysed by 5,6-dimethylbenzimidazole synthase: RN69_31490.
  Reduced FMN <=> Prenylated FMNH2. Dimethylallyl phosphate + Reduced FMN <=> Prenylated FMNH2 + Orthophosphate (R11225, EC 2.5.1.129). Catalysed by flavin prenyltransferase: RN69_30035.
  2-Hydroxyhepta-2,4-dienedioate <=> 2,4-Dihydroxyhept-2-enedioate. 2-Hydroxyhepta-2,4-dienedioate + H2O <=> 2,4-Dihydroxyhept-2-enedioate (R06897, EC 4.2.1.-). Catalysed by 2-oxo-hept-3-ene-1,7-dioate hydratase: RN69_06370, RN69_32960.
  2-Oxohept-3-enedioate <=> 2,4-Dihydroxyhept-2-enedioate. 2-Oxohept-3-enedioate + H2O <=> 2,4-Dihydroxyhept-2-enedioate (R04132, EC 4.2.1.-). Catalysed by 2-oxo-hept-3-ene-1,7-dioate hydratase: RN69_06370, RN69_32960.
  Formaldehyde <=> S-(Hydroxymethyl)glutathione. Glutathione + Formaldehyde <=> S-(Hydroxymethyl)glutathione (R06982, EC 4.4.1.22). Catalysed by S-(hydroxymethyl)glutathione synthase: RN69_16905.
  S-(Hydroxymethyl)glutathione <=> S-Formylglutathione. S-(Hydroxymethyl)glutathione + NAD+ <=> S-Formylglutathione + NADH + H+ (R06983, EC 1.1.1.284). Catalysed by S-(hydroxymethyl)glutathione dehydrogenase / alcohol dehydrogenase: RN69_16910, RN69_41460.
  S-Formylglutathione <=> Formate. S-Formylglutathione + H2O <=> Formate + Glutathione (R00527, EC 3.1.2.12). Catalysed by S-formylglutathione hydrolase: RN69_17065.
  D-Galacturonate <=> D-Galactaro-1,5-lactone. D-Galacturonate + NAD+ <=> D-Galactaro-1,5-lactone + NADH + H+ (R10841, EC 1.1.1.203). Catalysed by uronate dehydrogenase: RN69_33695.
  D-Galactaro-1,4-lactone <=> 5-Dehydro-4-deoxy-D-glucarate (R10847, EC 5.5.1.27). Catalysed by D-galactarolactone cycloisomerase: RN69_33820.
  Methyl acetate <=> Acetate. Methyl acetate + H2O <=> Acetate + Methanol (R10705, EC 3.1.1.114). Catalysed by methyl acetate hydrolase: RN69_03990, RN69_33880.
  Molybdoenzyme molybdenum cofactor <=> Guanylyl molybdenum cofactor. Molybdoenzyme molybdenum cofactor + GTP <=> Guanylyl molybdenum cofactor + Diphosphate (R11581, EC 2.7.7.77). Catalysed by molybdenum cofactor guanylyltransferase: RN69_36535.
  Molybdoenzyme molybdenum cofactor <=> Cytidylyl molybdenum cofactor. Molybdoenzyme molybdenum cofactor + CTP <=> Cytidylyl molybdenum cofactor + Diphosphate (R11582, EC 2.7.7.76). Catalysed by molybdenum cofactor cytidylyltransferase: RN69_19780.
  Dopamine <=> 3,4-Dihydroxyphenylacetaldehyde. Dopamine + H2O + Oxygen <=> 3,4-Dihydroxyphenylacetaldehyde + Ammonia + Hydrogen peroxide (R04300, EC 1.4.3.21, 1.4.3.4). Catalysed by monoamine oxidase: RN69_02490, RN69_08215; primary-amine oxidase: tynA.
  3-Methoxytyramine <=> 3-Methoxy-4-hydroxyphenylacetaldehyde. 3-Methoxytyramine + H2O + Oxygen <=> 3-Methoxy-4-hydroxyphenylacetaldehyde + Hydrogen peroxide + Ammonia (R04890, EC 1.4.3.4). Catalysed by monoamine oxidase: RN69_02490, RN69_08215.
  5-Oxoproline <=> L-Glutamate. ATP + 5-Oxoproline + 2 H2O <=> ADP + Orthophosphate + L-Glutamate (R00251, EC 3.5.2.9). Catalysed by 5-oxoprolinase (ATP-hydrolysing) subunit A: RN69_24935; 5-oxoprolinase (ATP-hydrolysing) subunit C: RN69_24940.
  Propanoate <=> Propanoyl-CoA. ATP + Propanoate + CoA <=> ADP + Orthophosphate + Propanoyl-CoA (R00920, EC 6.2.1.13). Catalysed by acetate---CoA ligase (ADP-forming): RN69_06050.
  Propanoate <=> Propanoyl-CoA. ATP + Propanoate + CoA <=> AMP + Diphosphate + Propanoyl-CoA (R00925, EC 6.2.1.1, 6.2.1.17). Catalysed by acetyl-CoA synthetase: RN69_02660, RN69_09560, RN69_28485; propionyl-CoA synthetase: prpE (RN69_06735).
  Propanoate <=> Propanoyl-CoA. Acetyl-CoA + Propanoate <=> Acetate + Propanoyl-CoA (R00928, EC 2.8.3.1). Catalysed by propionate CoA-transferase: RN69_11795.
  Propanoate <=> Propanoyl phosphate. ATP + Propanoate <=> ADP + Propanoyl phosphate (R01353, EC 2.7.2.1). Catalysed by acetate kinase: RN69_16490, RN69_25115, RN69_35440.
  D-Tagatose 6-phosphate <=> D-Tagatose 1,6-bisphosphate. D-Tagatose 6-phosphate + ATP <=> D-Tagatose 1,6-bisphosphate + ADP (R03236, EC 2.7.1.11). Catalysed by ATP-dependent phosphofructokinase / diphosphate-dependent phosphofructokinase: RN69_33560.
  myo-Inositol 4-phosphate <=> myo-Inositol. myo-Inositol 4-phosphate + H2O <=> myo-Inositol + Orthophosphate (R01186, EC 3.1.3.25). Catalysed by myo-inositol-1(or 4)-monophosphatase: RN69_08765, RN69_40215.
  Glycerone <=> Glycerone phosphate. Phosphoenolpyruvate + Glycerone <=> Pyruvate + Glycerone phosphate (R01012, EC 2.7.1.121). Catalysed by phosphoenolpyruvate---glycerone phosphotransferase subunit DhaK: RN69_11945; phosphoenolpyruvate---glycerone phosphotransferase subunit DhaL: RN69_11920; phosphoenolpyruvate---glycerone phosphotransferase subunit DhaM: RN69_11925.
  4-Aminobutyraldehyde <=> 4-Aminobutanoate. 4-Aminobutyraldehyde + NADP+ + H2O <=> 4-Aminobutanoate + NADPH + H+ (R01986, EC 1.2.1.3). Catalysed by aldehyde dehydrogenase (NAD+): RN69_08340, RN69_19165, RN69_29485, RN69_33705.
  4-Aminobutyraldehyde <=> 4-Aminobutanoate. 4-Aminobutyraldehyde + NAD+ + H2O <=> 4-Aminobutanoate + NADH + H+ (R02549, EC 1.2.1.3). Catalysed by aldehyde dehydrogenase (NAD+): RN69_08340, RN69_19165, RN69_29485, RN69_33705.
  N-Methylputrescine <=> 1-Methylpyrrolinium. N-Methylputrescine + Oxygen + H+ <=> 1-Methylpyrrolinium + Hydrogen peroxide + Ammonia (R04027, EC 1.4.3.21). Catalysed by primary-amine oxidase: tynA.
  5-Hydroxy-N-formylkynurenine <=> 5-Hydroxykynurenine. 5-Hydroxy-N-formylkynurenine + H2O <=> 5-Hydroxykynurenine + Formate (R04911, EC 3.5.1.9). Catalysed by arylformamidase: RN69_27360.
  L-Noradrenaline <=> 3,4-Dihydroxymandelaldehyde. L-Noradrenaline + H2O + Oxygen <=> 3,4-Dihydroxymandelaldehyde + Ammonia + Hydrogen peroxide (R02532, EC 1.4.3.4). Catalysed by monoamine oxidase: RN69_02490, RN69_08215.
  3,4-Dihydroxymandelaldehyde <=> L-Adrenaline. L-Adrenaline + H2O + Oxygen <=> 3,4-Dihydroxymandelaldehyde + Methylamine + Hydrogen peroxide (R02919, EC 1.4.3.4). Catalysed by monoamine oxidase: RN69_02490, RN69_08215.
  L-Metanephrine <=> 3-Methoxy-4-hydroxyphenylglycolaldehyde. L-Metanephrine + H2O + Oxygen <=> 3-Methoxy-4-hydroxyphenylglycolaldehyde + Hydrogen peroxide + Methylamine (R04894, EC 1.4.3.4). Catalysed by monoamine oxidase: RN69_02490, RN69_08215.
  3,4-Dihydroxymandelaldehyde <=> 3,4-Dihydroxyphenylethyleneglycol. 3,4-Dihydroxyphenylethyleneglycol + NAD+ <=> 3,4-Dihydroxymandelaldehyde + NADH + H+ (R04880, EC 1.1.1.1). Catalysed by S-(hydroxymethyl)glutathione dehydrogenase / alcohol dehydrogenase: RN69_16910, RN69_41460; alcohol dehydrogenase, propanol-preferring: RN69_19795, RN69_27680, RN69_33905.
  L-Normetanephrine <=> 3-Methoxy-4-hydroxyphenylglycolaldehyde. L-Normetanephrine + H2O + Oxygen <=> 3-Methoxy-4-hydroxyphenylglycolaldehyde + Ammonia + Hydrogen peroxide (R04893, EC 1.4.3.4). Catalysed by monoamine oxidase: RN69_02490, RN69_08215.
  Creatinine <=> Creatine. Creatinine + H2O <=> Creatine (R01884, EC 3.5.2.10). Catalysed by creatinine amidohydrolase: RN69_00465.
  Creatinine <=> N-Methylhydantoin. Creatinine + H2O <=> N-Methylhydantoin + Ammonia (R02922, EC 3.5.4.21). Catalysed by cytosine/creatinine deaminase: RN69_29110; cytosine/creatinine deaminase: RN69_24045.
  N-Methylhydantoin <=> N-Carbamoylsarcosine. ATP + N-Methylhydantoin + 2 H2O <=> ADP + Orthophosphate + N-Carbamoylsarcosine (R03187, EC 3.5.2.14). Catalysed by N-methylhydantoinase A: RN69_10880, RN69_31340; N-methylhydantoinase B: RN69_10885, RN69_31335.
  L-Glutamate 5-semialdehyde <=> L-Glutamate. L-Glutamate 5-semialdehyde + NAD+ + H2O <=> L-Glutamate + NADH + H+ (R00245, EC 1.2.1.88). Catalysed by RHH-type transcriptional regulator, proline utilization regulon repressor / proline dehydrogenase / delta 1-pyrroline-5-carboxylate dehydrogenase: RN69_10415.
  3'-Phosphoadenylyl sulfate <=> Adenylyl sulfate. 3'-Phosphoadenylyl sulfate + H2O <=> Adenylyl sulfate + Orthophosphate (R00508, EC 3.1.3.7). Catalysed by 3'(2'), 5'-bisphosphate nucleotidase: RN69_37180.
  Parapyruvate <=> Pyruvate. Parapyruvate <=> 2 Pyruvate (R00008, EC 4.1.3.17). Catalysed by 4-hydroxy-4-methyl-2-oxoglutarate aldolase: RN69_29135.
  D-Galactose <=> D-Galactono-1,4-lactone. D-Galactose + NAD+ <=> D-Galactono-1,4-lactone + NADH + H+ (R01094, EC 1.1.1.48). Catalysed by D-galactose 1-dehydrogenase: RN69_31735.
  D-Galactose <=> D-Galactono-1,4-lactone. D-Galactose + NADP+ <=> D-Galactono-1,4-lactone + NADPH + H+ (R01097, EC 1.1.1.48). Catalysed by D-galactose 1-dehydrogenase: RN69_31735.
  sn-Glycerol 3-phosphate <=> Glycerone phosphate. sn-Glycerol 3-phosphate + NAD+ <=> Glycerone phosphate + NADH + H+ (R00842, EC 1.1.1.94). Catalysed by glycerol-3-phosphate dehydrogenase (NAD(P)+): RN69_02635.
  sn-Glycerol 3-phosphate <=> Glycerone phosphate. sn-Glycerol 3-phosphate + NADP+ <=> Glycerone phosphate + NADPH + H+ (R00844, EC 1.1.1.94). Catalysed by glycerol-3-phosphate dehydrogenase (NAD(P)+): RN69_02635.
  sn-Glycerol 3-phosphate <=> Glycerol. ATP + Glycerol <=> ADP + sn-Glycerol 3-phosphate (R00847, EC 2.7.1.30). Catalysed by glycerol kinase: RN69_40765.
  sn-Glycerol 3-phosphate <=> Glycerone phosphate. sn-Glycerol 3-phosphate + FAD <=> Glycerone phosphate + FADH2 (R00848, EC 1.1.5.3). Catalysed by glycerol-3-phosphate dehydrogenase: RN69_11305, RN69_35875.
  sn-Glycerol 3-phosphate <=> 1-Acyl-sn-glycerol 3-phosphate. Acyl phosphate + sn-Glycerol 3-phosphate <=> 1-Acyl-sn-glycerol 3-phosphate + Orthophosphate (R12241, EC 2.3.1.275). Catalysed by acyl phosphate:glycerol-3-phosphate acyltransferase: RN69_22400.
  1,2-Diacyl-sn-glycerol <=> Phosphatidate. ATP + 1,2-Diacyl-sn-glycerol <=> ADP + Phosphatidate (R02240, EC 2.7.1.107). Catalysed by diacylglycerol kinase (ATP): RN69_29465.
  N-Acetyl-D-glucosamine 6-phosphate <=> D-Glucosamine 6-phosphate. N-Acetyl-D-glucosamine 6-phosphate + H2O <=> D-Glucosamine 6-phosphate + Acetate (R02059, EC 3.5.1.25). Catalysed by N-acetylglucosamine-6-phosphate deacetylase: RN69_15970.
  cis-4-Hydroxy-D-proline <=> 1-Pyrroline-4-hydroxy-2-carboxylate. cis-4-Hydroxy-D-proline + Oxygen <=> 1-Pyrroline-4-hydroxy-2-carboxylate + Hydrogen peroxide (R04221, EC 1.4.3.3). Catalysed by D-amino-acid oxidase: RN69_38465.
  1-Aminocyclopropane-1-carboxylate <=> 2-Oxobutanoate. 1-Aminocyclopropane-1-carboxylate + H2O <=> 2-Oxobutanoate + Ammonia (R00997, EC 3.5.99.7). Catalysed by 1-aminocyclopropane-1-carboxylate deaminase: RN69_01230.
  Pectate <=> D-Galacturonate. Pectate + H2O <=> D-Galacturonate + Pectate (R01982, EC 3.2.1.15). Catalysed by polygalacturonase: RN69_38125.
  4-Deoxy-L-threo-hex-4-enopyranuronate <=> 5-Dehydro-4-deoxy-D-glucuronate (R13196, EC 4.2.99.25). Catalysed by unsaturated pyranuronate lyase: RN69_00675, RN69_28160.
  Ethanolamine <=> Acetaldehyde. Ethanolamine <=> Acetaldehyde + Ammonia (R00749, EC 4.3.1.7). Catalysed by ethanolamine ammonia-lyase large subunit: RN69_32855; ethanolamine ammonia-lyase small subunit: RN69_32845.
  CDP-diacylglycerol <=> Phosphatidylglycerophosphate. CDP-diacylglycerol + sn-Glycerol 3-phosphate <=> CMP + Phosphatidylglycerophosphate (R01801, EC 2.7.8.5). Catalysed by CDP-diacylglycerol---glycerol-3-phosphate 3-phosphatidyltransferase: RN69_08980.
  CDP-diacylglycerol + Phosphatidylglycerol <=> Cardiolipin. Phosphatidylglycerol + CDP-diacylglycerol <=> Cardiolipin + CMP (R02030, EC 2.7.8.41). Catalysed by cardiolipin synthase (CMP-forming): RN69_27565.
  D-Glucose 6-phosphate <=> D-Glucose. ATP + D-Glucose <=> ADP + D-Glucose 6-phosphate (R00299, EC 2.7.1.2). Catalysed by glucokinase: RN69_25025.
  D-Glucose 6-phosphate <=> D-Fructose 6-phosphate (R00771, EC 5.3.1.9). Catalysed by transaldolase / glucose-6-phosphate isomerase: RN69_12975.
  D-Ornithine <=> 5-Amino-2-oxopentanoic acid. D-Ornithine + H2O + Oxygen <=> 5-Amino-2-oxopentanoic acid + Ammonia + Hydrogen peroxide (R02457, EC 1.4.3.3). Catalysed by D-amino-acid oxidase: RN69_38465.
  D-Ornithine <=> 5-Amino-2-oxopentanoic acid. D-Ornithine + 2-Oxo acid <=> 5-Amino-2-oxopentanoic acid + D-Amino acid (R02459, EC 2.6.1.21). Catalysed by D-alanine transaminase: RN69_08395.
  Glutathione <=> Cys-Gly. Glutathione + H2O <=> Cys-Gly + L-Glutamate (R00494, EC 3.4.19.13). Catalysed by gamma-glutamyltranspeptidase / glutathione hydrolase: ggt (RN69_02700), RN69_03755, ggt (RN69_11040), RN69_16455, RN69_33465, RN69_36040, RN69_36980, RN69_42730.
  Cys-Gly <=> Glycine + L-Cysteine. Cys-Gly + H2O <=> L-Cysteine + Glycine (R00899, EC 3.4.11.1). Catalysed by leucyl aminopeptidase: RN69_27645, RN69_40665.
  Glutathione <=> (5-L-Glutamyl)-L-amino acid. Glutathione + L-Amino acid <=> Cys-Gly + (5-L-Glutamyl)-L-amino acid (R01262, EC 2.3.2.2). Catalysed by gamma-glutamyltranspeptidase / glutathione hydrolase: ggt, RN69_03755, RN69_16455, RN69_33465, RN69_36040, RN69_36980, RN69_42730.
  Glutathione <=> R-S-Glutathione. RX + Glutathione <=> Halide + R-S-Glutathione (R03522, EC 2.5.1.18). Catalysed by glutathione S-transferase: RN69_02710, RN69_03370, RN69_03815, RN69_04995, RN69_09305, RN69_09385, RN69_10405, RN69_10935, RN69_13260, RN69_13480, RN69_18955, RN69_19555, RN69_19960, RN69_21530, RN69_22050, RN69_26195, RN69_26580, RN69_26820, RN69_32330, RN69_35510, RN69_40995, RN69_42095.
  R-S-Glutathione <=> R-S-Cysteinylglycine. R-S-Glutathione + H2O <=> R-S-Cysteinylglycine + L-Glutamate (R03916, EC 2.3.2.2). Catalysed by gamma-glutamyltranspeptidase / glutathione hydrolase: ggt, RN69_03755, RN69_16455, RN69_33465, RN69_36040, RN69_36980, RN69_42730.
  R-S-Cysteinylglycine <=> S-Substituted L-cysteine. R-S-Cysteinylglycine + H2O <=> S-Substituted L-cysteine + Glycine (R04951, EC 3.4.11.1). Catalysed by leucyl aminopeptidase: RN69_27645, RN69_40665.
  Glutathione disulfide <=> Glutathione. 2 Glutathione + NADP+ <=> Glutathione disulfide + NADPH + H+ (R00115, EC 1.8.1.7). Catalysed by glutathione reductase (NADPH): RN69_29660.
  Glutathione <=> 5-Oxoproline + Cys-Gly. Glutathione <=> Cys-Gly + 5-Oxoproline (R11861, EC 4.3.2.7). Catalysed by glutathione-specific gamma-glutamylcyclotransferase: RN69_07400, RN69_37545.
  Glutathione disulfide <=> Glutathione. Hydrogen peroxide + 2 Glutathione <=> Glutathione disulfide + 2 H2O (R00274, EC 1.11.1.9). Catalysed by glutathione peroxidase: RN69_13110, RN69_27405.
  Glutathione disulfide <=> Glutathione. 2 Glutathione + ROOH <=> Glutathione disulfide + H2O + ROH (R12578, EC 1.11.1.27). Catalysed by glutaredoxin/glutathione-dependent peroxiredoxin: RN69_06765.
  L-Fuculose 1-phosphate <=> Glycerone phosphate. L-Fuculose 1-phosphate <=> Glycerone phosphate + (S)-Lactaldehyde (R02262, EC 4.1.2.17). Catalysed by L-fuculose-phosphate aldolase: RN69_07740, RN69_17140.
  L-Fucose <=> L-Fucono-1,5-lactone. L-Fucose + NAD+ <=> L-Fucono-1,5-lactone + NADH + H+ (R08926, EC 1.1.1.122). Catalysed by D-threo-aldose 1-dehydrogenase: RN69_05650.
  L-Fucono-1,5-lactone <=> L-Fuconate. L-Fucono-1,5-lactone + H2O <=> L-Fuconate (R10689, EC 3.1.1.120). Catalysed by L-fucono-1,5-lactonase: RN69_05655.
  Nitroalkane <=> Nitrite. Ethylnitronate + Oxygen + Reduced FMN <=> Acetaldehyde + Nitrite + FMN + H2O (R00025, EC 1.13.12.16). Catalysed by nitronate monooxygenase: RN69_06820, RN69_06835, RN69_07270, RN69_22455, RN69_22460, RN69_30150.
  Peptide <=> L-Proline. Peptide + H2O <=> L-Proline + Peptide (R00135, EC 3.4.11.5). Catalysed by proline iminopeptidase: RN69_01760, RN69_13070.
  (R)-Malate <=> Pyruvate. (R)-Malate + NAD+ <=> Pyruvate + CO2 + NADH + H+ (R00215, EC 1.1.1.83). Catalysed by tartrate dehydrogenase/decarboxylase / D-malate dehydrogenase: RN69_13965, RN69_33230.
  4-Carboxy-4-hydroxy-2-oxoadipate <=> Oxaloacetate. 4-Carboxy-4-hydroxy-2-oxoadipate <=> Oxaloacetate + Pyruvate (R00350, EC 4.1.3.17). Catalysed by 4-hydroxy-4-methyl-2-oxoglutarate aldolase: RN69_29135.
  4-Hydroxy-2-oxoglutarate <=> Glyoxylate. 4-Hydroxy-2-oxoglutarate <=> Pyruvate + Glyoxylate (R00470, EC 4.1.3.42). Catalysed by 2-dehydro-3-deoxyphosphogluconate aldolase / (4S)-4-hydroxy-2-oxoglutarate aldolase: RN69_28660.
  L-Asparagine <=> L-Aspartate. L-Asparagine + H2O <=> L-Aspartate + Ammonia (R00485, EC 3.5.1.1). Catalysed by L-asparaginase: ansB (RN69_23090).
  Formamide <=> Ammonia. Formamide + H2O <=> Formate + Ammonia (R00524, EC 3.5.1.49). Catalysed by formamidase: RN69_04840.
  Nitrile <=> Ammonia. Nitrile + 2 H2O <=> Carboxylate + Ammonia (R00540, EC 3.5.5.1). Catalysed by nitrilase: RN69_14645, RN69_22150, RN69_30245.
  L-Asparagine <=> L-Aspartate. ATP + L-Aspartate + L-Glutamine + H2O <=> AMP + Diphosphate + L-Asparagine + L-Glutamate (R00578, EC 6.3.5.4). Catalysed by asparagine synthase (glutamine-hydrolysing): RN69_17900, RN69_30695, RN69_30750.
  ITP <=> IMP. ITP + H2O <=> IMP + Diphosphate (R00720, EC 3.6.1.66). Catalysed by XTP/dITP diphosphohydrolase: RN69_03140; nucleoside triphosphate diphosphatase: RN69_25565.
  ITP <=> IDP. ATP + IDP <=> ADP + ITP (R00722, EC 2.7.4.6). Catalysed by nucleoside-diphosphate kinase: ndk.
  Ethanol <=> Acetaldehyde. Ethanol + NAD+ <=> Acetaldehyde + NADH + H+ (R00754, EC 1.1.1.1). Catalysed by S-(hydroxymethyl)glutathione dehydrogenase / alcohol dehydrogenase: RN69_16910, RN69_41460; alcohol dehydrogenase, propanol-preferring: RN69_19795, RN69_27680, RN69_33905.
  Dolichyl phosphate D-mannose <=> GDP-mannose + Dolichyl phosphate. GDP-mannose + Dolichyl phosphate <=> GDP + Dolichyl phosphate D-mannose (R01009, EC 2.4.1.83). Catalysed by dolichol-phosphate mannosyltransferase: RN69_19885.
  D-Ribose <=> D-Ribose 5-phosphate. ATP + D-Ribose <=> ADP + D-Ribose 5-phosphate (R01051, EC 2.7.1.15). Catalysed by ribokinase: RN69_19175, RN69_33625.
  O-Acetyl-L-homoserine <=> L-Homocysteine. O-Acetyl-L-homoserine + Hydrogen sulfide <=> L-Homocysteine + Acetate (R01287, EC 2.5.1.49). Catalysed by O-acetylhomoserine (thiol)-lyase: RN69_01250, RN69_06345, RN69_23010, RN69_37755.
  Phenyllactate <=> Phenylpyruvate. Phenyllactate + NAD+ <=> Phenylpyruvate + NADH + H+ (R01370, EC 1.1.1.237). Catalysed by hydroxycarboxylate dehydrogenase B: RN69_32930, RN69_33220.
  Phenyllactate <=> Phenylpyruvate. Phenyllactate + NADP+ <=> Phenylpyruvate + NADPH + H+ (R01371, EC 1.1.1.237). Catalysed by hydroxycarboxylate dehydrogenase B: RN69_32930, RN69_33220.
  Acyl-[acyl-carrier protein] <=> trans-2,3-Dehydroacyl-[acyl-carrier protein]. Acyl-[acyl-carrier protein] + NADP+ <=> trans-2,3-Dehydroacyl-[acyl-carrier protein] + NADPH + H+ (R01404, EC 1.3.1.10). Catalysed by enoyl-[acyl-carrier protein] reductase I: RN69_03810, RN69_25120, RN69_34775.
  5-Methylcytosine <=> Thymine. 5-Methylcytosine + H2O <=> Thymine + Ammonia (R01411, EC 3.5.4.1). Catalysed by cytosine/creatinine deaminase: RN69_29110; cytosine/creatinine deaminase: RN69_24045.
  D-Xylose <=> D-Xylonolactone. D-Xylose + NAD+ <=> D-Xylonolactone + NADH + H+ (R01429, EC 1.1.1.175). Catalysed by D-xylose 1-dehydrogenase: RN69_23715, RN69_30940.
  D-Xylonate <=> 2-Dehydro-3-deoxy-D-xylonate. D-Xylonate <=> 2-Dehydro-3-deoxy-D-xylonate + H2O (R02429, EC 4.2.1.82). Catalysed by xylonate dehydratase: RN69_28700.
  D-Xylose <=> D-Xylulose (R01432, EC 5.3.1.5). Catalysed by xylose isomerase: RN69_05630.
  Cob(I)alamin <=> Cobamide coenzyme. ATP + Cob(I)alamin <=> Triphosphate + Cobamide coenzyme (R01492, EC 2.5.1.17). Catalysed by cob(I)alamin adenosyltransferase: RN69_07305; cob(I)alamin adenosyltransferase: RN69_31460.
  Deoxycytidine <=> dCMP. dCMP + H2O <=> Deoxycytidine + Orthophosphate (R01664, EC 3.1.3.5, 3.1.3.89). Catalysed by 5'-nucleotidase: RN69_34640; 5'/3'-nucleotidase: RN69_24235; 5'-nucleotidase: RN69_35240.
  Butanoic acid <=> Butanoyl-CoA. Butanoyl-CoA + Acetate <=> Butanoic acid + Acetyl-CoA (R01179, EC 2.8.3.8). Catalysed by acetate CoA/acetoacetate CoA-transferase alpha subunit: RN69_25135; acetate CoA/acetoacetate CoA-transferase beta subunit: RN69_25130.
  Pyridoxal <=> Pyridoxamine. Pyridoxamine + H2O + Oxygen <=> Pyridoxal + Ammonia + Hydrogen peroxide (R01710, EC 1.4.3.5). Catalysed by pyridoxamine 5'-phosphate oxidase: RN69_34800.
  Pyridoxal <=> Pyridoxine. Pyridoxine + Oxygen <=> Pyridoxal + Hydrogen peroxide (R01711, EC 1.4.3.5). Catalysed by pyridoxamine 5'-phosphate oxidase: RN69_34800.
  (R)-S-Lactoylglutathione <=> (R)-Lactate. (R)-S-Lactoylglutathione + H2O <=> Glutathione + (R)-Lactate (R01736, EC 3.1.2.6). Catalysed by hydroxyacylglutathione hydrolase: RN69_01155, RN69_04460.
  2-Keto-D-gluconic acid <=> D-Gluconic acid. D-Gluconic acid + FAD <=> 2-Keto-D-gluconic acid + FADH2 (R01741, EC 1.1.99.3). Catalysed by gluconate 2-dehydrogenase alpha chain: RN69_22290; gluconate 2-dehydrogenase gamma chain: RN69_22285.
  O-Acetyl-L-homoserine <=> L-Homoserine. Acetyl-CoA + L-Homoserine <=> CoA + O-Acetyl-L-homoserine (R01776, EC 2.3.1.31). Catalysed by homoserine O-acetyltransferase/O-succinyltransferase: metX, RN69_13410, RN69_41015; homoserine O-succinyltransferase/O-acetyltransferase: RN69_01245.
  Quinate <=> 3-Dehydroquinate. Quinate + NAD+ <=> 3-Dehydroquinate + NADH + H+ (R01872, EC 1.1.1.24). Catalysed by quinate/shikimate dehydrogenase (NAD+): RN69_05295.
  O-Acetyl-L-homoserine <=> L-Homocysteine. O-Acetyl-L-homoserine + Thiosulfate + Thioredoxin + H+ <=> L-Homocysteine + Sulfite + Thioredoxin disulfide + Acetate (R02026). Catalysed by O-acetylhomoserine (thiol)-lyase: RN69_01250, RN69_06345, RN69_23010, RN69_37755.
  Imidazole-4-acetaldehyde <=> Imidazole-4-acetate. Imidazole-4-acetaldehyde + NAD+ + H2O <=> Imidazole-4-acetate + NADH + H+ (R04065, EC 1.2.1.3). Catalysed by aldehyde dehydrogenase (NAD+): RN69_08340, RN69_19165, RN69_29485, RN69_33705.
  N-Methylhistamine <=> Methylimidazole acetaldehyde. N-Methylhistamine + H2O + Oxygen <=> Methylimidazole acetaldehyde + Ammonia + Hydrogen peroxide (R04674, EC 1.4.3.4). Catalysed by monoamine oxidase: RN69_02490, RN69_08215.
  Nicotinamide-beta-riboside <=> Nicotinamide D-ribonucleotide. Nicotinamide D-ribonucleotide + H2O <=> Nicotinamide-beta-riboside + Orthophosphate (R02323, EC 3.1.3.5). Catalysed by 5'-nucleotidase: RN69_34640; 5'/3'-nucleotidase: RN69_24235.
  Nicotinamide D-ribonucleotide <=> NAD+. NAD+ + H2O <=> AMP + Nicotinamide D-ribonucleotide (R00103, EC 3.6.1.22, 3.6.1.9). Catalysed by NAD+ diphosphatase: RN69_05840; nucleoside triphosphate diphosphatase: RN69_25565.
  Nicotinamide D-ribonucleotide <=> NAD+. ATP + Nicotinamide D-ribonucleotide <=> Diphosphate + NAD+ (R00137, EC 2.7.7.18). Catalysed by nicotinate-nucleotide adenylyltransferase: RN69_01910.
  Nicotinamide D-ribonucleotide <=> Nicotinate D-ribonucleotide. Nicotinamide D-ribonucleotide + H2O <=> Nicotinate D-ribonucleotide + Ammonia (R02322, EC 3.5.1.42). Catalysed by nicotinamide-nucleotide amidase: RN69_25620.
  2-Dehydro-3-deoxy-L-rhamnonate <=> 2,4-Diketo-3-deoxy-L-fuconate. 2-Dehydro-3-deoxy-L-rhamnonate + NAD+ <=> 2,4-Diketo-3-deoxy-L-fuconate + NADH + H+ (R11339, EC 1.1.1.401). Catalysed by 2-dehydro-3-deoxy-L-rhamnonate dehydrogenase (NAD+): RN69_28710.
  Deoxyuridine <=> dUMP. dUMP + H2O <=> Deoxyuridine + Orthophosphate (R02102, EC 3.1.3.5, 3.1.3.89). Catalysed by 5'-nucleotidase: RN69_34640; 5'/3'-nucleotidase: RN69_24235; 5'-nucleotidase: RN69_35240.
  (R)-Lactaldehyde <=> Methylglyoxal. (R)-Lactaldehyde + NAD+ <=> Methylglyoxal + NADH + H+ (R02527, EC 1.1.1.79). Catalysed by glyoxylate/hydroxypyruvate reductase: RN69_10950, RN69_13230.
  (R)-S-Lactoylglutathione <=> Methylglyoxal. (R)-S-Lactoylglutathione <=> Glutathione + Methylglyoxal (R02530, EC 4.4.1.5). Catalysed by lactoylglutathione lyase: RN69_08880, RN69_21655, RN69_26190.
  beta-D-Fructose 6-phosphate <=> alpha-D-Glucose 6-phosphate. alpha-D-Glucose 6-phosphate <=> beta-D-Fructose 6-phosphate (R02740, EC 5.3.1.9). Catalysed by transaldolase / glucose-6-phosphate isomerase: RN69_12975.
  2-Deoxy-D-ribose 5-phosphate <=> D-Glyceraldehyde 3-phosphate. 2-Deoxy-D-ribose 5-phosphate <=> D-Glyceraldehyde 3-phosphate + Acetaldehyde (R01066, EC 4.1.2.4). Catalysed by deoxyribose-phosphate aldolase: RN69_19160.
  2-Deoxy-D-ribose 5-phosphate <=> Deoxyribose. 2-Deoxy-D-ribose 5-phosphate + ADP <=> Deoxyribose + ATP (R02750, EC 2.7.1.15). Catalysed by ribokinase: RN69_19175, RN69_33625.
  3-Oxoacyl-[acyl-carrier protein] <=> (3R)-3-Hydroxyacyl-[acyl-carrier protein]. (3R)-3-Hydroxyacyl-[acyl-carrier protein] + NADP+ <=> 3-Oxoacyl-[acyl-carrier protein] + NADPH + H+ (R02767, EC 1.1.1.100). Catalysed by 3-oxoacyl-[acyl-carrier protein] reductase: RN69_06325, RN69_07820, RN69_07885, RN69_13435, RN69_14170, RN69_19910, RN69_27045, RN69_27755, RN69_32680, RN69_34095, RN69_36665, RN69_40335, RN69_40340, RN69_41355, RN69_41405, RN69_42355.
  (3R)-3-Hydroxyacyl-[acyl-carrier protein] <=> trans-2,3-Dehydroacyl-[acyl-carrier protein]. (3R)-3-Hydroxyacyl-[acyl-carrier protein] <=> trans-2,3-Dehydroacyl-[acyl-carrier protein] + H2O (R10208, EC 4.2.1.59). Catalysed by 3-hydroxyacyl-[acyl-carrier protein] dehydratase / trans-2-decenoyl-[acyl-carrier protein] isomerase: RN69_03800, RN69_26525; 3-hydroxyacyl-[acyl-carrier-protein] dehydratase: RN69_23690, RN69_29310.
  UDP-N-acetylmuramoyl-L-alanine <=> UDP-N-acetylmuramoyl-L-alanyl-D-glutamate. ATP + UDP-N-acetylmuramoyl-L-alanine + D-Glutamate <=> ADP + Orthophosphate + UDP-N-acetylmuramoyl-L-alanyl-D-glutamate (R02783, EC 6.3.2.9). Catalysed by UDP-N-acetylmuramoylalanine--D-glutamate ligase: murD (RN69_13785).

The pathway described above: Metabolic pathways - Bradyrhizobium japonicum E109
KEGG pathway bjp01100
